One subsystem of Ec_iAF1260_anaerobic_glc10_acetate (desmondlun/MOST), a genome-scale metabolic model of Escherichia coli str. K-12 substr. MG1655: 4 reactions and 4 genes.

1. glyoxalate carboligase, EC 4.1.1.47
   2 Glyoxylate + H => 2 Hydroxy 3 oxopropanoate + CO2  (cytosol)
   Genes: gcl [b0507]

2. glycerate kinase, EC 2.7.1.31
   ATP + R Glycerate => 3 Phospho D glycerate + ADP + H  (cytosol)
   Genes: glxK [b0514]

3. Glycolate dehydrogenase NAD, EC 1.1.1.26, 1.1.1.29, 1.1.1.79
   Glyoxylate + H + Nicotinamide adenine dinucleotide reduced => Glycolate + NAD+  (cytosol)
   Genes: ghrB [b3553] or ghrA [b1033]

4. Glycolate dehydrogenase NADP, EC 1.1.1.26
   Glyoxylate + H + Nicotinamide adenine dinucleotide phosphate reduced => Glycolate + NADP+  (cytosol)
   Genes: ghrB [b3553] or ghrA [b1033]

Subsystem: Glyoxylate Metabolism